One subsystem of Lactobacillus plantarum subsp. plantarum ATCC 14917 = JCM 1149 = CGMCC 1.2437 (Tjmoutinho/Lactobacillus), a genome-scale metabolic model of Lactiplantibacillus plantarum subsp. plantarum ATCC 14917 = JCM 1149 = CGMCC 1.2437: 10 reactions and 10 genes.
The model file names no subsystems; reactions are grouped by the subsystem or pathway that their identifiers have in BiGG, VMH, KEGG or MetaCyc, so a group may be only a fragment of its pathway.

- H2O + Glycerophosphocholine => H+ + Glycerol-3-phosphate + Choline in the cytosol. sn-Glycero-3-phosphocholine glycerophosphohydrolase (EC 3.1.4.2, 3.1.4.46), encoded by 525338_._16_._peg_._1979 or 525338_._16_._peg_._2736 or 525338_._16_._peg_._550.
- O2 + Glycerol-3-phosphate => H2O2 + Glycerone-phosphate in the cytosol. sn-Glycerol-3-phosphate:oxygen 2-oxidoreductase (EC 1.1.3.21), encoded by 525338_._16_._peg_._1801.
- NADP + Glycerol-3-phosphate <=> NADPH + H+ + Glycerone-phosphate in the cytosol. sn-Glycerol-3-phosphate:NADP+ 2-oxidoreductase (EC 1.1.1.94), encoded by 525338_._16_._peg_._3007 or 525338_._16_._peg_._3007.
- NAD + Glycerol-3-phosphate <=> NADH + H+ + Glycerone-phosphate in the cytosol. sn-Glycerol-3-phosphate:NAD+ 2-oxidoreductase (EC 1.1.1.8, 1.1.1.94), encoded by 525338_._16_._peg_._3007 or 525338_._16_._peg_._3007.
- Glycerone-phosphate + Acyl-CoA <=> CoA + Acylglycerone phosphate in the cytosol. Acyl-CoA:glycerone-phosphate O-acyltransferase (EC 2.3.1.42), encoded by 525338_._16_._peg_._1944.
- H2O + Glycerophosphoethanolamine <=> H+ + Glycerol-3-phosphate + Aminoethanol in the cytosol. sn-Glycero-3-phosphoethanolamine glycerophosphohydrolase (EC 3.1.4.2, 3.1.4.46), encoded by 525338_._16_._peg_._1979 or 525338_._16_._peg_._2736 or 525338_._16_._peg_._550.
- CTP + Glycerol-3-phosphate <=> PPi + CDPglycerol in the cytosol. CTP:sn-glycerol-3-phosphate cytidylyltransferase (EC 2.7.7.39), encoded by 525338_._16_._peg_._902.
- Aminoethanol <=> NH3 + Acetaldehyde in the cytosol. ethanolamine ammonia-lyase (acetaldehyde-forming) (EC 4.3.1.7), encoded by 525338_._16_._peg_._3125.
- ATP + Choline <=> ADP + H+ + Phosphocholine in the cytosol. ATP:choline phosphotransferase (EC 2.7.1.32), encoded by 525338_._16_._peg_._1262.
- CTP + Phosphoethanolamine <=> PPi + CDPethanolamine in the cytosol. CTP:ethanolamine-phosphate cytidylyltransferase (EC 2.7.7.14), encoded by 525338_._16_._peg_._2694.

Subsystem: Glycerophospholipid metabolism